Lactobacillus delbrueckii subsp. delbrueckii DSM 20074 = JCM 1012 (Tjmoutinho/Lactobacillus): Amino sugar and nucleotide sugar metabolism
Organism: Lactobacillus delbrueckii subsp. delbrueckii DSM 20074 = JCM 1012
13 reactions and 12 genes.
The model file names no subsystems; reactions are grouped by the subsystem or pathway that their identifiers have in BiGG, VMH, KEGG or MetaCyc, so a group may be only a fragment of its pathway.

1. CDP-3,6-dideoxy-D-glucose 2-epimerase (rxn02975_c), EC 5.1.3.10
   CDPparatose ⇌ CDPtyvelose  (cytosol)
   Genes: 1423823_._3_._peg_._443

2. N-Acetyl-D-glucosamine-6-phosphate amidohydrolase (rxn01484_c), EC 3.5.1.25
   H2O + N-Acetyl-D-glucosamine 6-phosphate ⇌ Acetate + D-Glucosamine phosphate  (cytosol)
   Genes: 1423823_._3_._peg_._1163

3. D-glucosamine-6-phosphate aminohydrolase (ketol isomerizing) (rxn00552_c), EC 3.5.99.6
   H2O + D-Glucosamine phosphate → NH3 + D-fructose-6-phosphate  (cytosol)
   Genes: 1423823_._3_._peg_._394

4. D-Glucosamine 1-phosphate 1,6-phosphomutase (rxn01485_c), EC 5.4.2.10
   D-Glucosamine1-phosphate ⇌ D-Glucosamine phosphate  (cytosol)
   Genes: 1423823_._3_._peg_._901

5. UTP:alpha-D-xylose-1-phosphate uridylyltransferase (rxn01074_c), EC 2.7.7.11
   UTP + alpha-D-Xylose 1-phosphate ⇌ PPi + H+ + UDP-xylose  (cytosol)
   Genes: 1423823_._3_._peg_._1072 or 1423823_._3_._peg_._1073

6. UDP-N-acetylmuramate:NADP+ oxidoreductase (rxn02285_c), EC 1.1.1.158, 1.3.1.98
   NADP + UDP-MurNAc ⇌ NADPH + H+ + UDP-N-acetylglucosamine enolpyruvate  (cytosol)
   Genes: 1423823_._3_._peg_._908

7. Phosphoenolpyruvate:UDP-N-acetyl-D-glucosamine 1-carboxyvinyl-transferase (rxn00461_c), EC 2.5.1.7
   UDP-N-acetylglucosamine + Phosphoenolpyruvate ⇌ Phosphate + UDP-N-acetylglucosamine enolpyruvate  (cytosol)
   Genes: 1423823_._3_._peg_._1141

8. Acetyl-CoA:D-glucosamine-1-phosphate N-acetyltransferase (rxn03638_c), EC 2.3.1.157
   Acetyl-CoA + D-Glucosamine1-phosphate → CoA + H+ + N-Acetyl-D-glucosamine1-phosphate  (cytosol)
   Genes: 1423823_._3_._peg_._831 and 1423823_._3_._peg_._831

9. UTP:N-acetyl-alpha-D-glucosamine-1-phosphate uridylyltransferase (rxn00293_c), EC 2.7.7.23
   UTP + N-Acetyl-D-glucosamine1-phosphate ⇌ PPi + UDP-N-acetylglucosamine  (cytosol)
   Genes: 1423823_._3_._peg_._831 and 1423823_._3_._peg_._831

10. UDP-N-acetyl-D-glucosamine 2-epimerase (rxn00292_c), EC 3.2.1.183, 5.1.3.14
   H2O + UDP-N-acetylglucosamine → UDP + N-Acetyl-D-mannosamine  (cytosol)
   Genes: 1423823_._3_._peg_._443

11. UDP-N-acetyl-D-glucosamine 4-epimerase (rxn00295_c), EC 5.1.3.2, 5.1.3.7
   UDP-N-acetylglucosamine ⇌ UDP-N-acetyl-D-galactosamine  (cytosol)
   Genes: 1423823_._3_._peg_._1418

12. UDP-N-acetyl-D-glucosamine 2-epimerase (rxn00297_c), EC 5.1.3.14
   UDP-N-acetylglucosamine ⇌ UDP-N-acetyl-D-mannosamine  (cytosol)
   Genes: 1423823_._3_._peg_._443

13. ATP:D-galacturonate 1-phosphotransferase (rxn01455_c), EC 2.7.1.44
   ATP + D-Galacturonate ⇌ ADP + H+ + D-Galacturonate 1-phosphate  (cytosol)
   Genes: 1423823_._3_._peg_._210 or 1423823_._3_._peg_._211